One subsystem of Lactobacillus rhamnosus strain Lrh43 (Tjmoutinho/Lactobacillus), a genome-scale metabolic model of Lacticaseibacillus rhamnosus: 10 reactions and 8 genes.
The model file names no subsystems; reactions are grouped by the subsystem or pathway that their identifiers have in BiGG, VMH, KEGG or MetaCyc, so a group may be only a fragment of its pathway.

1. CoA:apo-[acyl-carrier-protein] pantetheinephosphotransferase, EC 2.7.8.-, 2.7.8.7
   CoA + apo-ACP <-> Adenosine 3-5-bisphosphate + ACP  (cytosol)
   Genes: 47715_._175_._peg_._3109 or 47715_._175_._peg_._883

2. ATP:pantothenate 4'-phosphotransferase, EC 2.7.1.33
   ATP + PAN <-> ADP + H+ + 4-phosphopantothenate  (cytosol)
   Genes: 47715_._175_._peg_._1233 or 47715_._175_._peg_._1233

3. (R)-4'-Phosphopantothenate:L-cysteine ligase, EC 6.3.2.5
   CTP + L-Cysteine + 4-phosphopantothenate -> PPi + CMP + 2 H+ + (R)-4'-Phosphopantothenoyl-L-cysteine  (cytosol)
   Genes: 47715_._175_._peg_._2264 or 47715_._175_._peg_._2265

4. ATP:pantothenate 4'-phosphotransferase, EC 2.7.1.33
   ATP + N-Pantothenoylcysteine <-> ADP + H+ + (R)-4'-Phosphopantothenoyl-L-cysteine  (cytosol)
   Genes: 47715_._175_._peg_._1233

5. N-[(R)-4'-Phosphopantothenoyl]-L-cysteine carboxy-lyase, EC 4.1.1.36
   H+ + (R)-4'-Phosphopantothenoyl-L-cysteine -> CO2 + Phosphopantetheine  (cytosol)
   Genes: (47715_._175_._peg_._2264 or 47715_._175_._peg_._2265) and (47715_._175_._peg_._2264 or 47715_._175_._peg_._2265)

6. ATP:pantetheine-4'-phosphate adenylyltransferase, EC 2.7.7.3
   ATP + Phosphopantetheine <-> PPi + Dephospho-CoA  (cytosol)
   Genes: 47715_._175_._peg_._271

7. ATP:dephospho-CoA 3'-phosphotransferase, EC 2.7.1.24
   ATP + Dephospho-CoA -> ADP + CoA + H+  (cytosol)
   Genes: 47715_._175_._peg_._1349

8. ATP:pantothenate 4'-phosphotransferase, EC 2.7.1.33, 2.7.1.34
   ATP + Pantetheine <-> ADP + H+ + Phosphopantetheine  (cytosol)
   Genes: 47715_._175_._peg_._1233

9. (R)-4'-Phosphopantothenate:L-cysteine ligase, EC 6.3.2.5, 6.3.2.51
   ATP + L-Cysteine + 4-phosphopantothenate -> PPi + AMP + 2 H+ + (R)-4'-Phosphopantothenoyl-L-cysteine  (cytosol)
   Genes: 47715_._175_._peg_._2264 or 47715_._175_._peg_._2265

10. 5,10-Methylenetetrahydrofolate:3-methyl-2-oxobutanoate hydroxymethyltransferase, EC 2.1.2.11
   H2O + 3-Methyl-2-oxobutanoate + 5-10-Methylenetetrahydrofolate <-> Tetrahydrofolate + 2-Dehydropantoate  (cytosol)
   Genes: 47715_._175_._peg_._690

Genes: 47715_._175_._peg_._2264, 47715_._175_._peg_._2265, 47715_._175_._peg_._1349, 47715_._175_._peg_._271, 47715_._175_._peg_._3109, 47715_._175_._peg_._883, 47715_._175_._peg_._1233, 47715_._175_._peg_._690

Subsystem: Pantothenate and CoA biosynthesis